Organism: Saccharomyces cerevisiae S288C
Source: YMDB

Proteins:
Probable 1-acyl-sn-glycerol-3-phosphate acyltransferase (SLC1, YDL052C, P33333); Glycerol-3-phosphate O-acyltransferase 1 (GPT1, YBL011W, P32784); Glycerol-3-phosphate O-acyltransferase 2 (GPT2, YKR067W, P36148); Lysophospholipid acyltransferase (ALE1, YOR175C, Q08548); CDP-diacylglycerol--glycerol-3-phosphate 3-phosphatidyltransferase (PGS1, YCL004W, P25578); Phosphatidate cytidylyltransferase (CDS1, YBR029C, P38221); Cardiolipin synthase (CRD1, YDL142C, Q07560); Lipase 5 (TGL5, YOR081C, Q12043); Lipase 4 (TGL4, YKR089C, P36165); Phosphatidylglycerophosphatase GEP4, mitochondrial (GEP4, YHR100C, P38812); Taz1p (N1NWI7); Cld1p (N1P9W4); Mitochondrial distribution and morphology protein 35 (MDM35, YKL053C-A, O60200); Mitochondrial distribution and morphology protein 10 (MDM10, YAL010C, P18409); Maintenance of mitochondrial morphology protein 1 (MMM1, YLL006W, P41800); Mitochondrial distribution and morphology protein 34 (MDM34, YGL219C, P53083); Phosphatidate cytidylyltransferase, mitochondrial (TAM41, YGR046W, P53230); Protein UPS1, mitochondrial (UPS1, YLR193C, Q05776); Lysophosphatidic acid:oleoyl-CoA acyltransferase 1 (LOA1, YPR139C, Q06508); Mitochondrial distribution and morphology protein 12 (MDM12, YOL009C, Q92328)

Metabolites:
Coenzyme A; Glycerol 3-phosphate; Pyrophosphate; LPA(16:0/0:0); Cytidine triphosphate; Palmityl-CoA; Dihydroxyacetone phosphate; Cytidine monophosphate; NADPH; NADP; hexadec-2-enoyl-CoA; palmitoyl-CoA; hydron; water; phosphate; PA(16:0/16:1(9Z)); CL(10:0/16:1(9Z)/22:1(9Z)/22:1(9Z)); 1-MLCL(0:0/16:0/16:0/16:0); 2-MLCL(16:0/16:0/16:0/0:0); CDP-DG(10:0/16:1(9Z)); CDP-DG(22:1(9Z)/22:1(9Z)); PA(10:0/16:1(9Z)); PGP(16:0/16:0); PG(16:0/16:0); Glycerone phosphate

Reactions of these enzymes among the pathway's metabolites:
1. PA(10:0/16:1(9Z)) + Hydrogen Ion + Cytidine triphosphate => Pyrophosphate + CDP-DG(10:0/16:1(9Z)); enzyme: Phosphatidate cytidylyltransferase (CDS1), Phosphatidate cytidylyltransferase, mitochondrial (TAM41)
2. CDP-DG(10:0/16:1(9Z)) + Glycerol 3-phosphate => PGP(16:0/16:0) + Hydrogen Ion + Cytidine monophosphate; enzyme: CDP-diacylglycerol--glycerol-3-phosphate 3-phosphatidyltransferase (PGS1)
3. PGP(16:0/16:0) + water => phosphate + PG(16:0/16:0); enzyme: Phosphatidylglycerophosphatase GEP4, mitochondrial (GEP4)
4. PG(16:0/16:0) + CDP-DG(22:1(9Z)/22:1(9Z)) => Cytidine monophosphate + Hydrogen Ion + CL(10:0/16:1(9Z)/22:1(9Z)/22:1(9Z)); enzyme: Cardiolipin synthase (CRD1)
5. CL(10:0/16:1(9Z)/22:1(9Z)/22:1(9Z)) => 1-MLCL(0:0/16:0/16:0/16:0); enzyme: Cld1p (N1P9W4)
6. 2-MLCL(16:0/16:0/16:0/0:0) => CL(10:0/16:1(9Z)/22:1(9Z)/22:1(9Z)); enzyme: Taz1p (N1NWI7)

Pathway: Cardiolipin Biosynthesis CL(10:0/16:1(9Z)/22:1(9Z)/22:1(9Z)) (PW005607)